Glyoxylate and dicarboxylate metabolism in Acinetobacter baumannii NIPH 329
Subsystem of AGORA2 Acinetobacter baumannii NIPH 329, a genome-scale metabolic model of Acinetobacter baumannii NIPH 329, version 2.01. It holds 14 reactions and 17 genes.

reaction | equation | compartment | EC | gene rule | PMID
formamidase | Formamide + H2O → Formate + Ammonium | cytosol | 3.5.1.49 | - | -
Formate Dehydrogenase | Formate + NAD+ → CO2 + NADH | cytosol | 1.2.1.2 | F919_RS08285 or F919_RS08290 | -
glu-L[c]:ferredoxin oxidoreductase (transaminating) | Oxidized ferredoxin + 2 L-glutamate ⇌ 2-Oxoglutarate + Reduced ferredoxin + L-glutamine | cytosol | 1.4.7.1 | 1217632.3.1364_5.peg | -
Glyoxylate synthase, reversible | CoA + H+ + L-malate ⇌ Acetyl-CoA + glyoxylate + H2O | cytosol | 2.3.3.9 | 1217632.3.1944_45.peg | -
Glyoxylate Oxidase | glyoxylate + H2O + NAD+ → 2 H+ + NADH + oxalate(2-) | cytosol | - | F919_RS12685 or F919_RS10785 or F919_RS09065 or F919_RS15240 or F919_RS16540 or F919_RS17530 or F919_RS19845 | -
Glycolate dehydrogenase (NAD) | glyoxylate + H+ + NADH → glycolate + NAD+ | cytosol | 1.1.1.26 | F919_RS09965 and F919_RS09965 | -
Glycolate Dehydrogenase (NADP) | glyoxylate + H+ + NADPH → glycolate + NADP+ | cytosol | 1.1.1.79 | F919_RS09965 and F919_RS09965 | -
hydroxypyruvate isomerase | 3-hydroxypyruvate ⇌ 2-Hydroxy-3-oxopropanoate | cytosol | 5.3.1.22 | F919_RS19215 | -
tartronate semialdehyde reductase irreversible | 2-Hydroxy-3-oxopropanoate + H+ + NADH → D-glycerate + NAD+ | cytosol | - | F919_RS12805 | -
(R,R)-tartrate carboxy-lyase (D-glycerate-forming) | H+ + L-tartrate ⇌ CO2 + D-glycerate | cytosol | 4.1.1.73 | F919_RS18065 and F919_RS18065 | -
tartronate semialdehyde reductase, NADP | 2-Hydroxy-3-oxopropanoate + H+ + NADPH ⇌ D-glycerate + NADP+ | cytosol | 1.1.1.60 | F919_RS12805 | -
Phosphoglycolate Phosphatase | 2-phosphonatoglycolate(3-) + H2O → glycolate + phosphate | cytosol | 3.1.3.18 | F919_RS18200 or F919_RS20725 | -
tartrate dehydrogenase | NAD+ + L-tartrate ⇌ H+ + NADH + Oxaloglycolate | cytosol | 1.1.1.93 | F919_RS18065 and F919_RS18065 | -
meso-Tartaric acid:NAD+ oxidoreductase | NAD+ + meso-Tartrate ⇌ H+ + NADH + Oxaloglycolate | cytosol | 1.1.1.93 | F919_RS18065 and F919_RS18065 | -

Genes: F919_RS08285, F919_RS08290, 1217632.3.1364_5.peg, F919_RS12685, F919_RS10785, F919_RS09065, F919_RS15240, F919_RS16540, F919_RS17530, F919_RS19845, 1217632.3.1944_45.peg, F919_RS09965, F919_RS19215, F919_RS18200, F919_RS20725, F919_RS18065, F919_RS12805